One subsystem of Path2Models BMID000000141576, a genome-scale metabolic model of Listeria monocytogenes serovar 1/2a (strain ATCC BAA-679 / EGD-e): 2 reactions and 1 gene.
The model assigns no subsystems; reactions are grouped by the KEGG pathway of their KEGG reaction, so a group may be only a fragment of its pathway. Arrows are two-way because the pipeline did not curate directions.

reaction | equation | compartment | EC | gene rule | PMID
Glutathione: 15-HPETE oxidoreductase | 15(S)-HPETE(1-) + 2 glutathione ⇌ glutathione disulfide(2-) + H2O + 15(S)-HETE(1-) | intracellular | 1.11.1.9 | lmo0983 | -
Glutathione: 5-HPETE oxidoreductase | 2 glutathione + 5(S)-HPTE ⇌ glutathione disulfide(2-) + H2O + 5-hydroxy-6E,8Z,11Z,14Z-icosatetraenoate | intracellular | 1.11.1.9 | lmo0983 | -

Subsystem: Arachidonic acid metabolism